One subsystem of iHsaEC21_CLEAN_with_HMPV_VBOF (MSBIDynamics/HMPV-Host-VBOF), a genome-scale metabolic model of an organism or community that the file does not name: 5 reactions and 7 genes.
The model file names no subsystems; reactions are grouped by the subsystem or pathway that their identifiers have in BiGG, VMH, KEGG or MetaCyc, so a group may be only a fragment of its pathway.

1. RXN-16022, EC 1.3.1.93
   (2E,8Z,11Z,14Z,17Z)-icosapentaenoyl-CoA + a reduced unknown electron carrier <-> an oxidized unknown electron carrier + (8Z,11Z,14Z,17Z)-icosatetraenoyl-CoA  (CCO-CYTOSOL)
   Genes: TECR

2. RXN-16042, EC 2.3.1.23
   (8Z,11Z,14Z,17Z)-icosatetraenoyl-CoA + a glycerolipid <-> a [glycerolipid]-(8Z,11Z,14Z,17Z)-icosatetraenoate + Coenzyme A  (CCO-CYTOSOL)
   Genes: LPCAT4 or LPCAT3 or LPCAT1 or LPCAT2

3. RXN-16041, EC 2.3.1.23
   a [glycerolipid]-stearidonate + Coenzyme A <-> stearidonoyl-CoA + a glycerolipid  (CCO-CYTOSOL)
   Genes: LPCAT4 or LPCAT3 or LPCAT1 or LPCAT2

4. RXN-16019, EC 2.3.1.-
   stearidonoyl-CoA + Malonyl-CoA + H+ <-> CO2 + (8Z,11Z,14Z,17Z)-3-oxoicosatetraenoyl-CoA + Coenzyme A  (CCO-CYTOSOL)
   Genes: ELOVL5

5. RXN-16020, EC 1.1.1.330
   (8Z,11Z,14Z,17Z)-3-oxoicosatetraenoyl-CoA + NAD(P)H + H+ <-> (3R,8Z,11Z,14Z,17Z)-3-hydroxyicosatetraenoyl-CoA + NAD(P)+  (CCO-CYTOSOL)
   Genes: HSD17B12

Subsystem: icosapentaenoate biosynthesis I (lower eukaryotes)